# Cyanoamino acid metabolism - Streptococcus pyogenes STAB901 (serotype M44)
KEGG pathway spyo00460
Organism: Streptococcus pyogenes STAB901 (serotype M44) (Prokaryotes > Bacteria > Bacilli > Streptococcus)
The steps and any description are KEGG's general ones. This genome's genes are matched to them by orthology.
Class: Metabolism > Metabolism of other amino acids

Reactions:
L-Aspartate => L-Asparagine. ATP + L-Aspartate + Ammonia <=> AMP + Diphosphate + L-Asparagine (R00483, EC 6.3.1.1). Catalysed by aspartate--ammonia ligase: STAB901_06325.
Glycine <=> L-Serine. 5,10-Methylenetetrahydrofolate + Glycine + H2O <=> Tetrahydrofolate + L-Serine (R00945, EC 2.1.2.1). Catalysed by glycine hydroxymethyltransferase: glyA (STAB901_04965).
